Lactobacillus paracasei strain TK1501 (Tjmoutinho/Lactobacillus): Glycerolipid metabolism
Organism: Lacticaseibacillus paracasei
3 reactions and 5 genes.
The model file names no subsystems; reactions are grouped by the subsystem or pathway that their identifiers have in BiGG, VMH, KEGG or MetaCyc, so a group may be only a fragment of its pathway.

- NAD + Glycerol <=> NADH + H+ + Glycerone in the cytosol. glycerol:NAD+ 2-oxidoreductase (EC 1.1.1.6), encoded by 1597_._127_._peg_._2942 or 1597_._127_._peg_._2942.
- ATP + Glycerol <=> ADP + H+ + Glycerol-3-phosphate in the cytosol. ATP:glycerol 3-phosphotransferase (EC 2.7.1.30), encoded by 1597_._127_._peg_._2638 or 1597_._127_._peg_._621.
- NAD + Glycerol <=> NADH + H+ + D-Glyceraldehyde in the cytosol. Glycerol:NAD+ oxidoreductase (EC 1.1.1.-, 1.1.1.1, 1.1.1.21), encoded by 1597_._127_._peg_._2171 or 1597_._127_._peg_._737.

Genes: 1597_._127_._peg_._2942, 1597_._127_._peg_._2638, 1597_._127_._peg_._621, 1597_._127_._peg_._2171, 1597_._127_._peg_._737